Path2Models BMID000000142559: genome-scale metabolic model of Clostridium acidurici (strain ATCC 7906 / DSM 604 / KCTC 5404 / 9a)
Generated automatically from KEGG and MetaCyc with the SuBliMinaL Toolbox for the Path2Models project (PMID 24180668). The file also holds 758 placeholder transport steps without genes, one for each metabolite, which are not listed.

The model has 688 reactions, 1458 metabolites and 405 genes. Metabolites by compartment: intracellular 713, extracellular 712, biomass 33.
The model assigns no subsystems; reactions are grouped by the KEGG pathway of their KEGG reaction, so a group may be only a fragment of its pathway. Arrows are two-way because the pipeline did not curate directions.

Subsystems (reactions, genes):
- Purine metabolism: 59, 42
- Pyrimidine metabolism: 53, 35
- Fatty acid biosynthesis: 42, 12
- Porphyrin and chlorophyll metabolism: 38, 29
- Cysteine and methionine metabolism: 32, 28
- Arginine and proline metabolism: 31, 24
- Phenylalanine, tyrosine and tryptophan biosynthesis: 29, 20
- Aminoacyl-tRNA biosynthesis: 26, 27
- Glycolysis / Gluconeogenesis: 25, 21
- Valine, leucine and isoleucine biosynthesis: 24, 14
- One carbon pool by folate: 20, 12
- Pyruvate metabolism: 19, 23
- Glycerophospholipid metabolism: 19, 15
- Glycine, serine and threonine metabolism: 18, 22
- Reactions with no subsystem: 18, 28
- Alanine, aspartate and glutamate metabolism: 18, 16
- Folate biosynthesis: 18, 13
- Methane metabolism: 17, 23
- Carbon fixation pathways in prokaryotes: 17, 26
- Pantothenate and CoA biosynthesis: 17, 14
- Citrate cycle (TCA cycle): 16, 11
- Pentose phosphate pathway: 15, 13
- Amino sugar and nucleotide sugar metabolism: 15, 15
- Thiamine metabolism: 15, 12
- Terpenoid backbone biosynthesis: 15, 11
- Carbon fixation in photosynthetic organisms: 14, 14
- Peptidoglycan biosynthesis: 14, 13
- Nicotinate and nicotinamide metabolism: 14, 9
- Lysine biosynthesis: 13, 13
- Histidine metabolism: 13, 13
- Biotin metabolism: 13, 11
- Nitrogen metabolism: 12, 14
- Tyrosine metabolism: 11, 5
- Valine, leucine and isoleucine degradation: 10, 3
- Sulfur metabolism: 9, 8
- Selenocompound metabolism: 9, 9
- Riboflavin metabolism: 9, 5
- Starch and sucrose metabolism: 8, 10
- Glyoxylate and dicarboxylate metabolism: 7, 7
- Glutathione metabolism: 7, 5
- Fructose and mannose metabolism: 6, 5
- D-Glutamine and D-glutamate metabolism: 6, 8
- Phenylalanine metabolism: 6, 5
- Galactose metabolism: 5, 2
- Biosynthesis of unsaturated fatty acids: 5, 5
- Ubiquinone and other terpenoid-quinone biosynthesis: 5, 5
- Tryptophan metabolism: 5, 2
- C5-Branched dibasic acid metabolism: 4, 6
- Glycerolipid metabolism: 4, 5
- Lipoic acid metabolism: 4, 2
- Cyanoamino acid metabolism: 3, 3
- Glucosinolate biosynthesis: 3, 2
- Butanoate metabolism: 3, 6
- beta-Alanine metabolism: 3, 4
- Isoquinoline alkaloid biosynthesis: 3, 4
- Taurine and hypotaurine metabolism: 3, 6
- Propanoate metabolism: 3, 6
- Chloroalkane and chloroalkene degradation: 3, 7
- Inositol phosphate metabolism: 2, 2
- Novobiocin biosynthesis: 2, 4
- Tropane, piperidine and pyridine alkaloid biosynthesis: 2, 3
- Styrene degradation: 2, 1
- D-Alanine metabolism: 2, 2
- Lipopolysaccharide biosynthesis: 2, 1
- Naphthalene degradation: 2, 1
- Aminobenzoate degradation: 2, 3
- Vitamin B6 metabolism: 2, 2
- Atrazine degradation: 2, 1
- Ether lipid metabolism: 2, 1
- Retinol metabolism: 2, 1
- Pentose and glucuronate interconversions: 1, 1
- Benzoxazinoid biosynthesis: 1, 1
- Tetracycline biosynthesis: 1, 4
- Aflatoxin biosynthesis: 1, 4
- Zeatin biosynthesis: 1, 1
- Biosynthesis of ansamycins: 1, 2
- Phosphonate and phosphinate metabolism: 1, 1
- Nitrotoluene degradation: 1, 4

Biomass reaction BIOMASS_REACTION: glycine + L-tyrosine zwitterion + L-aspartate(1-) + L-lysinium(1+) + L-threonine zwitterion + L-isoleucine zwitterion + L-leucine zwitterion + L-valine zwitterion + L-argininium(1+) + L-asparagine zwitterion + glutamate(1-) + L-glutamine zwitterion + L-proline + L-histidine zwitterion + L-alanine zwitterion + L-serine + L-cysteine zwitterion + L-methionine zwitterion + L-phenylalanine + L-tryptophan zwitterion + AMP + GMP(3-) + CMP + UMP(2-) + dAMP + dGMP(2-) + dCMP(2-) + dTMP + glycogen + ATP => ADP + phosphate + biomass